One subsystem of KBase model GCF_000014745.1, a genome-scale metabolic model of Maricaulis maris MCS10: 10 reactions and 9 genes.
The model file names no subsystems; reactions are grouped by the subsystem or pathway that their identifiers have in BiGG, VMH, KEGG or MetaCyc, so a group may be only a fragment of its pathway.

reaction | equation | compartment | EC | gene rule | PMID
CoA:apo-[acyl-carrier-protein] pantetheinephosphotransferase | CoA + apo-ACP <-> Adenosine 3-5-bisphosphate + ACP | cytosol | 2.7.8.-, 2.7.8.7 | MMAR10_RS08155 | -
ATP:pantothenate 4'-phosphotransferase | ATP + PAN <-> ADP + H+ + 4-phosphopantothenate | cytosol | 2.7.1.33 | MMAR10_RS07120 | -
(R)-4'-Phosphopantothenate:L-cysteine ligase | CTP + L-Cysteine + 4-phosphopantothenate -> PPi + CMP + 2 H+ + (R)-4'-Phosphopantothenoyl-L-cysteine | cytosol | 6.3.2.5 | - | -
N-[(R)-4'-Phosphopantothenoyl]-L-cysteine carboxy-lyase | H+ + (R)-4'-Phosphopantothenoyl-L-cysteine -> CO2 + Phosphopantetheine | cytosol | 4.1.1.36 | - | -
ATP:pantetheine-4'-phosphate adenylyltransferase | ATP + Phosphopantetheine <-> PPi + Dephospho-CoA | cytosol | 2.7.7.3 | MMAR10_RS09740 | -
ATP:dephospho-CoA 3'-phosphotransferase | ATP + Dephospho-CoA -> ADP + CoA + H+ | cytosol | 2.7.1.24 | MMAR10_RS15330 and MMAR10_RS09105 | -
(R)-Pantoate:NADP+ 2-oxidoreductase | NADP + Pantoate <-> NADPH + H+ + 2-Dehydropantoate | cytosol | 1.1.1.169 | MMAR10_RS10485 and MMAR10_RS01495 | -
5,10-Methylenetetrahydrofolate:3-methyl-2-oxobutanoate hydroxymethyltransferase | H2O + 3-Methyl-2-oxobutanoate + 5-10-Methylenetetrahydrofolate <-> Tetrahydrofolate + 2-Dehydropantoate | cytosol | 2.1.2.11 | MMAR10_RS06250 | -
2,3-Dihydroxy-3-methylbutanoate:NADP+ oxidoreductase (isomerizing) | NADPH + H+ + ALCTT <-> NADP + 2,3-Dihydroxy-isovalerate | cytosol | 1.1.1.86 | MMAR10_RS10485 and MMAR10_RS01495 | -
2,3-Dihydroxy-3-methylbutanoate hydro-lyase | 2,3-Dihydroxy-isovalerate -> H2O + 3-Methyl-2-oxobutanoate | cytosol | 4.2.1.9 | MMAR10_RS01500 | -

Subsystem: Pantothenate and CoA biosynthesis